Methylglyoxal Metabolism in Escherichia coli (genome 562.58367)
Subsystem of BiGGr 562_58367, a genome-scale metabolic model of Escherichia coli (genome 562.58367). It holds 9 reactions and 10 genes.
The model file names no subsystems; reactions are grouped by the subsystem or pathway that their identifiers have in BiGG, VMH, KEGG or MetaCyc, so a group may be only a fragment of its pathway.

1. methylglyoxal synthase, EC 4.2.3.3
   glycerone phosphate(2-) → methylglyoxal + phosphate  (cytosol)
   Genes: LNFEKHMA_04339

2. lactoylglutathione lyase, EC 4.4.1.5
   glutathionate(1-) + methylglyoxal → (R)-S-lactoylglutathionate(1-)  (cytosol)
   Genes: LNFEKHMA_00551

3. hydroxyacylglutathione hydrolase, EC 3.1.2.6
   H2O + (R)-S-lactoylglutathionate(1-) → glutathionate(1-) + hydron + (R)-lactate  (cytosol)
   Genes: LNFEKHMA_03538

4. aldose reductase (methylglyoxal), EC 1.1.1, 1.1.1.-
   hydron + methylglyoxal + NADPH(4-) → hydroxyacetone + NADP(3-)  (cytosol)
   Genes: LNFEKHMA_01921 or LNFEKHMA_03533 or LNFEKHMA_00682 or LNFEKHMA_01912

5. L-Lactaldehyde:NADP+ 1-oxidoreductase, EC 1.1.1.283, 1.2.1.49
   hydron + methylglyoxal + NADPH(4-) → (S)-lactaldehyde + NADP(3-)  (cytosol)

6. D-Lactaldehyde:NAD+ 1-oxidoreductase, EC 1.1.1.78, 1.1.1.79
   hydron + methylglyoxal + NADH(2-) → (R)-lactaldehyde + NAD(1-)  (cytosol)
   Genes: LNFEKHMA_02722

7. aldose reductase (methylglyoxal) (nadh)
   hydron + methylglyoxal + NADH(2-) → hydroxyacetone + NAD(1-)  (cytosol)
   Genes: LNFEKHMA_00672

8. glyoxalase III, EC 4.2.1.130
   H2O + methylglyoxal → hydron + (R)-lactate  (cytosol)
   Genes: LNFEKHMA_00865

9. Aminoacetone:oxygen oxidoreductase(deaminating)(flavin-containing), EC 1.4.3.21, 1.4.3.4, 1.4.3.6
   ammonioacetone + H2O + dioxygen → hydrogen peroxide + methylglyoxal + ammonium  (cytosol)

Genes: LNFEKHMA_04339, LNFEKHMA_00551, LNFEKHMA_00865, LNFEKHMA_03538, LNFEKHMA_01921, LNFEKHMA_03533, LNFEKHMA_00682, LNFEKHMA_01912, LNFEKHMA_02722, LNFEKHMA_00672